A KEGG organism pathway
Organism: Porphyrobacter sp. ULC335 (Prokaryotes > Bacteria > Alphaproteobacteria > Porphyrobacter)
Projected from a reference pathway through KEGG orthologs, so not all of it need apply to this organism.
Only part of this genome's gene assignments is listed here.

Reactions:
- 2-Dehydro-3-deoxy-D-arabino-heptonate 7-phosphate => 3-Dehydroquinate. 2-Dehydro-3-deoxy-D-arabino-heptonate 7-phosphate <=> 3-Dehydroquinate + Orthophosphate (R03083, EC 4.2.3.4). Catalysed by 3-dehydroquinate synthase: aroB (KVF90_10495).

The pathway described above: Phenylalanine, tyrosine and tryptophan biosynthesis - Porphyrobacter sp. ULC335
KEGG pathway poru00400
Class: Metabolism > Amino acid metabolism
